Cardiolipin Biosynthesis CL(10:0/13:0/i-17:0/22:0) (SMP0599215)

Organism: Rattus norvegicus
Category: Metabolite Pathway / Metabolic
Propagated by homology from SMP0177354

Summary
Cardiolipin (CL) is an important component of the inner mitochondrial membrane where it constitutes about 20% of the total lipid composition. It is essential for the optimal function of numerous enzymes that are involved in mitochondrial energy metabolism (Wikipedia). Cardiolipin biosynthesis occurs mainly in the mitochondria, but there also exists an alternative synthesis route for CDP-diacylglycerol that takes place in the endoplasmic reticulum. This second route may supplement this pathway. All membrane-localized enzymes are coloured dark green in the image. First, dihydroxyacetone phosphate (or glycerone phosphate) from glycolysis is used by the cytosolic enzyme glycerol-3-phosphate dehydrogenase [NAD(+)] to synthesize sn-glycerol 3-phosphate. Second, the mitochondrial outer membrane enzyme glycerol-3-phosphate acyltransferase esterifies an acyl-group to the sn-1 position of sn-glycerol 3-phosphate to form 1-acyl-sn-glycerol 3-phosphate (lysophosphatidic acid or LPA). Third, the enzyme 1-acyl-sn-glycerol-3-phosphate acyltransferase converts LPA into phosphatidic acid (PA or 1,2-diacyl-sn-glycerol 3-phosphate) by esterifying an acyl-group to the sn-2 position of the glycerol backbone. PA is then transferred to the inner mitochondrial membrane to continue cardiolipin synthesis. Fourth, magnesium-dependent phosphatidate cytidylyltransferase catalyzes the conversion of PA into CDP-diacylglycerol. Fifth, CDP-diacylglycerol--glycerol-3-phosphate 3-phosphatidyltransferase synthesizes phosphatidylglycerophosphate (PGP). Sixth, phosphatidylglycerophosphatase and protein-tyrosine phosphatase dephosphorylates PGP to form phosphatidylglycerol (PG). Last, cardiolipin synthase catalyzes the synthesis of cardiolipin by transferring a phosphatidyl group from a second CDP-diacylglycerol to PG. It requires a divalent metal cation cofactor.

References
PMID 15057822, PMID 22673903, PMID 15489334, PMID 15632090